TBepi3475 (joshamilton/Hamilton_acI_2017): Pentose phosphate pathway
Organism: an organism or community that the file does not name
9 reactions and 9 genes.
The model file names no subsystems; reactions are grouped by the subsystem or pathway that their identifiers have in BiGG, VMH, KEGG or MetaCyc, so a group may be only a fragment of its pathway.

reaction | equation | compartment | EC | gene rule | PMID
rxn01975_c: beta-D-Glucose-6-phosphate:NADP+ 1-oxoreductase | beta-D-Glucose 6-phosphate <=> 6-phospho-D-glucono-1-5-lactone | cytosol | 1.1.1.49 | TBepi3475_CDS_1721 | -
rxn01476_c: 6-Phospho-D-glucono-1,5-lactone lactonohydrolase | 6-phospho-D-glucono-1-5-lactone => 6-Phospho-D-gluconate | cytosol | 3.1.1.31 | TBepi3475_CDS_1723 | -
rxn01115_c: 6-Phospho-D-gluconate:NADP+ 2-oxidoreductase (decarboxylating) | 6-Phospho-D-gluconate => D-Ribulose5-phosphate | cytosol | 1.1.1.351, 1.1.1.44 | TBepi3475_CDS_1722 | -
rxn01116_c: D-Ribulose-5-phosphate 3-epimerase | D-Ribulose5-phosphate <=> D-Xylulose5-phosphate | cytosol | 5.1.3.1 | TBepi3475_CDS_1384 | -
rxn01200_c: Sedoheptulose-7-phosphate:D-glyceraldehyde-3-phosphate | Glyceraldehyde3-phosphate + Sedoheptulose7-phosphate <=> ribose-5-phosphate + D-Xylulose5-phosphate | cytosol | 2.2.1.1 | TBepi3475_CDS_1086 | -
rxn00770_c: ATP:D-ribose-5-phosphate pyrophosphotransferase | ribose-5-phosphate <=> PRPP | cytosol | 2.7.6.1 | TBepi3475_CDS_1612 | -
rxn00777_c: D-Ribose-5-phosphate ketol-isomerase | ribose-5-phosphate <=> D-Ribulose5-phosphate | cytosol | 5.3.1.6 | TBepi3475_CDS_1589 | -
rxn00784_c: 2-Deoxy-D-ribose-5-phosphate acetaldehyde-lyase | deoxyribose-5-phosphate <=> Acetaldehyde + Glyceraldehyde3-phosphate | cytosol | 4.1.2.4 | TBepi3475_CDS_1730 | -
rxn01333_c: Sedoheptulose-7-phosphate:D-glyceraldehyde-3-phosphate | Glyceraldehyde3-phosphate + Sedoheptulose7-phosphate <=> D-fructose-6-phosphate + D-Erythrose4-phosphate | cytosol | 2.2.1.2 | TBepi3475_CDS_1087 | -

Genes: TBepi3475_CDS_1086, TBepi3475_CDS_1087, TBepi3475_CDS_1384, TBepi3475_CDS_1721, TBepi3475_CDS_1612, TBepi3475_CDS_1589, TBepi3475_CDS_1730, TBepi3475_CDS_1722, TBepi3475_CDS_1723